One subsystem of AGORA 1.03 Clostridium celatum DSM 1785, a genome-scale metabolic model of Clostridium celatum DSM 1785: 19 reactions and 21 genes.

reaction | equation | compartment | EC | gene rule | PMID
L-aspartate oxidase | L-aspartate(1-) + H2O + O2 => Hydrogen peroxide + Ammonium + Oxaloacetate | cytosol | 1.4.3.16, 1.4.3.2 | g.32222.CDS.308 or g.32222.CDS.680 | -
L-aspartate oxidase | L-aspartate(1-) + Fumarate => H+ + Iminoaspartate + Succinate | cytosol | 1.5.99 | - | -
quinolinate synthase | Dihydroxyacetone phosphate + Iminoaspartate => 2 H2O + phosphate + quinolinate(2-) | cytosol | 2.5.1.72 | 545697.3.peg.159 | -
Nicotinate-Nucleotide Diphosphorylase (Carboxylating) | 2 H+ + 5-Phospho-alpha-D-ribose 1-diphosphate + quinolinate(2-) => CO2 + Nicotinate D-ribonucleotide + Diphosphate | cytosol | 2.4.2.19 | 545697.3.peg.162 | -
Nicotinate-Nucleotide Adenylyltransferase | ATP + H+ + Nicotinate D-ribonucleotide => Deamino-NAD+ + Diphosphate | cytosol | 2.7.7.1, 2.7.7.18 | 545697.3.peg.3225 | -
NAD synthase (nh3) | ATP + Deamino-NAD+ + Ammonium => AMP + H+ + NAD+ + Diphosphate | cytosol | 6.3.1.5, 6.3.5.1 | 545697.3.peg.2005 | -
NAD Synthase (Glutamine-Hydrolysing) | ATP + Deamino-NAD+ + L-glutamine + H2O => AMP + L-glutamate(1-) + H+ + NAD+ + Diphosphate | cytosol | 6.3.5.1 | g.32222.CDS.2907 | -
Nicotinate-nucleotide dimethylbenzimidazole phosphoribosyltransferase | 5,6-Dimethylbenzimidazole + Nicotinate D-ribonucleotide => N1-(5-Phospho-alpha-D-ribosyl)-5,6-dimethylbenzimidazole + H+ + Nicotinate | cytosol | 2.4.2.21 | g.32222.CDS.2549 | -
NAPRTase | H+ + Nicotinate + 5-Phospho-alpha-D-ribose 1-diphosphate => Nicotinate D-ribonucleotide + Diphosphate | cytosol | 2.4.2.11 | g.32222.CDS.2382 or g.32222.CDS.2034 or g.32222.CDS.2485 | -
Nicotinate D-Ribonucleotide Phosphohydrolase | H2O + Nicotinate D-ribonucleotide => Nicotinate D-ribonucleoside + phosphate | cytosol | 3.1.3.-, 3.1.3.5 | g.32222.CDS.2441 | -
nucleotide phosphatase | H+ + Nicotinate + alpha-D-Ribose 1-phosphate <=> Nicotinate D-ribonucleoside + phosphate | cytosol | 2.4.2.1 | g.32222.CDS.1229 or g.32222.CDS.2414 | -
L-aspartate oxidase | L-aspartate(1-) + O2 => Hydrogen peroxide + H+ + Iminoaspartate | cytosol | 1.4.3.16 | g.32222.CDS.308 or g.32222.CDS.680 | -
L-aspartate oxidase | L-aspartate(1-) + FMN => Reduced FMN + H+ + Iminoaspartate | cytosol | - | 545697.3.peg.160 or 545697.3.peg.161 | -
NAD Kinase | ATP + NAD+ => ADP + H+ + NADP+ | cytosol | 2.7.1.23 | g.32222.CDS.1225 | -
NAD kinase (dTTP) | dTTP + NAD+ => dTDP + H+ + NADP+ | cytosol | 2.7.1.23 | g.32222.CDS.1225 | -
nicotinamide-nucleotide adenylyltransferase | ATP + H+ + NMN => NAD+ + Diphosphate | cytosol | 2.7.7.1, 2.7.7.18 | g.32222.CDS.3337 | -
NMN phosphatase | ADP + H+ + NMN => ATP + N-Ribosylnicotinamide | cytosol | - | g.32222.CDS.3212 or g.32222.CDS.3382 | -
Purine-Nucleoside Phosphorylase | phosphate + N-Ribosylnicotinamide <=> H+ + Nicotinamide + alpha-D-Ribose 1-phosphate | cytosol | 2.4.2, 2.4.2.1 | g.32222.CDS.1229 or g.32222.CDS.2414 | -
nicotinamidase | H2O + Nicotinamide => Nicotinate + Ammonium | cytosol | 3.5.1.19 | g.32222.CDS.2401 | -

Genes: g.32222.CDS.308, g.32222.CDS.680, 545697.3.peg.160, 545697.3.peg.161, g.32222.CDS.1225, 545697.3.peg.2005, g.32222.CDS.2907, g.32222.CDS.2382, g.32222.CDS.2034, g.32222.CDS.2485, g.32222.CDS.3337, g.32222.CDS.3212, g.32222.CDS.3382, g.32222.CDS.2401, 545697.3.peg.3225, g.32222.CDS.2549, 545697.3.peg.162, g.32222.CDS.1229, g.32222.CDS.2414, g.32222.CDS.2441, 545697.3.peg.159

Subsystem: NAD metabolism